# phospholipid biosynthesis (CL(14:0(3-OH)/17:0cycw7c/14:0(3-OH)/17:0cycw7c)) (PW001941)

Organism: Escherichia coli K-12 MG1655
Source: ECMDB

## Reactions of these enzymes among the pathway's metabolites
1. Dihydroxyacetone phosphate + Hydrogen Ion + NADPH => NADP + Glycerol 3-phosphate; enzyme: Glycerol-3-phosphate dehydrogenase [NAD(P)+] (gpsA)

## Proteins
1-acyl-sn-glycerol-3-phosphate acyltransferase (plsC, b3018, P26647); Acyl carrier protein (acpP, b1094, P0A6A8); CDP-diacylglycerol--glycerol-3-phosphate 3-phosphatidyltransferase (pgsA, b1912, P0ABF8); Cardiolipin synthase (cls, b1249, P0A6H8); Glycerol-3-phosphate acyltransferase (plsB, b4041, P0A7A7); Glycerol-3-phosphate dehydrogenase [NAD(P)+] (gpsA, b3608, P0A6S7); Phosphatidate cytidylyltransferase (cdsA, b0175, P0ABG1); Phosphatidylglycerophosphatase A (pgpA, b0418, P18200); Phosphatidylglycerophosphatase B (pgpB, b1278, P0A924); Putative cardiolipin synthase ybhO (ybhO, b0789, P0AA84)

## Metabolites
CDP-DG(14:0(3-OH)/17:0cycw7c); CL(14:0(3-OH)/17:0cycw7c/14:0(3-OH)/17:0cycw7c); Coenzyme A; Cytidine monophosphate; Cytidine triphosphate; DG(14:0(3-OH)/17:0cycw7c/0:0); DG(19:1(9Z)/18:1(9Z)/0:0); Dihydroxyacetone phosphate; Glycerol; Glycerol 3-phosphate; Hydrogen ion; LPA(18:1(9Z)/0:0); NADP; NADPH; Octadecenoyl-CoA (N-C18:1CoA); PG(14:0(3-OH)/17:0cycw7c); PGP(14:0(3-OH)/17:0cycw7c); Phosphate; Pyrophosphate; Stearoyl-CoA; Water